Naphthalene degradation in Staphylococcus aureus PM1
Subsystem of AGORA2 Staphylococcus aureus PM1, a genome-scale metabolic model of Staphylococcus aureus PM1, version 2.01. It holds 3 reactions and 1 gene.

- 4-Hydroxymethylsalicylate + 2 H+ + NADH + O2 → 4-Hydroxymethylcatechol + CO2 + H2O + NAD+ in the cytosol. salicylate,NADH:oxygen oxidoreductase (EC 1.14.13.1), encoded by SAPM1_RS08770.
- 2 H+ + m-Cresotic acid + NADH + O2 → 4-Methylcatechol + CO2 + H2O + NAD+ in the cytosol. salicylate,NADH:oxygen oxidoreductase (EC 1.14.13.1), encoded by SAPM1_RS08770.
- 3-Methylsalicylate + 2 H+ + NADH + O2 → 3-Methylcatechol + CO2 + H2O + NAD+ in the cytosol. salicylate,NADH:oxygen oxidoreductase (EC 1.14.13.1), encoded by SAPM1_RS08770.